One subsystem of AGORA 1.03 Brevibacillus agri BAB-2500, a genome-scale metabolic model of Brevibacillus agri BAB-2500: 14 reactions and 14 genes.

1. 3,4-Dihydroxy-2-butanone-4-phosphate synthase, EC 4.1.99.12
   D-ribulose 5-phosphate(2-) -> 3,4-dihydroxy-2-butanone 4-phosphate + Formate + H+  (cytosol)
   Genes: 1246477.3.peg.1596

2. riboflavin synthase, EC 2.5.1.78, 2.5.1.9
   4-(1-D-Ribitylamino)-5-aminouracil + 3,4-dihydroxy-2-butanone 4-phosphate -> 6,7-Dimethyl-8-(1-D-ribityl)lumazine + 2 H2O + phosphate  (cytosol)
   Genes: 1246477.3.peg.1597

3. riboflavin synthase, EC 2.5.1.9
   2 6,7-Dimethyl-8-(1-D-ribityl)lumazine -> 4-(1-D-Ribitylamino)-5-aminouracil + Riboflavin  (cytosol)
   Genes: 1246477.3.peg.1595

4. flavin reductase (NAD), EC 1.5.1.36, 1.5.1.41
   H+ + NADH + Riboflavin -> NAD+ + Reduced riboflavin  (cytosol)
   Genes: g.25856.CDS.651

5. Riboflavin Kinase, EC 2.7.1.26
   ATP + Riboflavin -> ADP + FMN + H+  (cytosol)
   Genes: 1246477.3.peg.4116

6. FMN Adenylyltransferase, EC 2.7.7.2
   ATP + FMN + H+ -> FAD + Diphosphate  (cytosol)
   Genes: 1246477.3.peg.4116

7. Ferroxidase, EC 1.16.3.1
   4 Fe2+ + 4 H+ + O2 -> 4 Fe3+ + 2 H2O  (cytosol)
   Genes: g.25856.CDS.3784

8. GTP cyclohydrolase II
   GTP + 3 H2O -> 2,5-Diamino-6-hydroxy-4-(5-phosphoribosylamino)-pyrimidine + Formate + 2 H+ + Diphosphate  (cytosol)
   Genes: g.25856.CDS.1819

9. diaminohydroxyphosphoribosylaminopyrimidine deaminase
   2,5-Diamino-6-hydroxy-4-(5-phosphoribosylamino)-pyrimidine + H2O + H+ -> 5-Amino-6-(5-phosphoribosylamino)uracil + Ammonium  (cytosol)
   Genes: ((g.25856.CDS.1059) and (g.25856.CDS.1059)) or ((g.25856.CDS.4259))

10. 5-amino-6-(5-phosphoribosylamino)uracil reductase, EC 1.1.1.193
   5-Amino-6-(5-phosphoribosylamino)uracil + H+ + NADPH -> 5-Amino-6-(5-phosphoribitylamino)uracil + NADP+  (cytosol)
   Genes: 1246477.3.peg.1594

11. GTP cyclohydrolase II (25drapp), EC 3.5.4.25
   GTP + 3 H2O -> 2,5-Diamino-6-(ribosylamino)-4-(3H)-pyrimidinone 5-phosphate + Formate + 2 H+ + Diphosphate  (cytosol)
   Genes: 1246477.3.peg.1596

12. diaminohydroxyphosphoribosylaminopryrimidine deaminase (25drapp), EC 3.5.4.26
   2,5-Diamino-6-(ribosylamino)-4-(3H)-pyrimidinone 5-phosphate + H2O + H+ -> 5-Amino-6-(5-phosphoribosylamino)uracil + Ammonium  (cytosol)
   Genes: 1246477.3.peg.1594

13. GTP diphosphokinase, EC 2.7.6.5
   ATP + GTP -> AMP + Guanosine 3-diphosphate 5-triphosphate + H+  (cytosol)
   Genes: ((g.25856.CDS.3556)) or ((g.25856.CDS.5321 or g.25856.CDS.2802))

14. 5-Nucleotidase (dTMP), EC 3.1.3.35, 3.1.3.5, 3.1.3.89
   H2O + NMN -> phosphate + N-Ribosylnicotinamide  (cytosol)
   Genes: g.25856.CDS.730

Genes: 1246477.3.peg.1594, 1246477.3.peg.1596, g.25856.CDS.1059, g.25856.CDS.4259, g.25856.CDS.3784, g.25856.CDS.651, 1246477.3.peg.4116, g.25856.CDS.1819, g.25856.CDS.3556, g.25856.CDS.5321, g.25856.CDS.2802, g.25856.CDS.730, 1246477.3.peg.1597, 1246477.3.peg.1595

Subsystem: Vitamin B2 metabolism